Cardiolipin Biosynthesis CL(a-13:0/i-16:0/i-18:0/i-13:0) (SMP0046767, PW047673)

Organism: Homo sapiens
Category: Disease

Summary
Cardiolipin (CL) is an important component of the inner mitochondrial membrane where it constitutes about 20% of the total lipid composition. It is essential for the optimal function of numerous enzymes that are involved in mitochondrial energy metabolism. (Wikipedia) Cardiolipin biosynthesis occurs mainly in the mitochondria, but there also exists an alternative synthesis route for CDP-diacylglycerol that takes place in the endoplasmic reticulum. This second route may supplement this pathway. All membrane-localized enzymes are coloured dark green in the image. First, dihydroxyacetone phosphate (or glycerone phosphate) from glycolysis is used by the cytosolic enzyme glycerol-3-phosphate dehydrogenase [NAD(+)] to synthesize sn-glycerol 3-phosphate. Second, the mitochondrial outer membrane enzyme glycerol-3-phosphate acyltransferase esterifies an acyl-group to the sn-1 position of sn-glycerol 3-phosphate to form 1-acyl-sn-glycerol 3-phosphate (lysophosphatidic acid or LPA). Third, the enzyme 1-acyl-sn-glycerol-3-phosphate acyltransferase converts LPA into phosphatidic acid (PA or 1,2-diacyl-sn-glycerol 3-phosphate) by esterifying an acyl-group to the sn-2 position of the glycerol backbone. PA is then transferred to the inner mitochondrial membrane to continue cardiolipin synthesis. Fourth, magnesium-dependent phosphatidate cytidylyltransferase catalyzes the conversion of PA into CDP-diacylglycerol. Fifth, CDP-diacylglycerol--glycerol-3-phosphate 3-phosphatidyltransferase synthesizes phosphatidylglycerophosphate (PGP). Sixth, phosphatidylglycerophosphatase and protein-tyrosine phosphatase dephosphorylates PGP to form phosphatidylglycerol (PG). Last, cardiolipin synthase catalyzes the synthesis of cardiolipin by transferring a phosphatidyl group from a second CDP-diacylglycerol to PG. It requires a divalent metal cation cofactor. Newly synthesized cardiolipins undergo remodeling, a process carried out by the enzyme tafazzin. A mutated tafazzin gene disrupts this post-synthetic remodeling and causes Barth syndrome (BTHS), an X-linked human disease (PMID: 16973164). BTHS patients seem to lack acyl specificity and consequently, many potential cardiolipin species can exist (PMID: 16226238).

Proteins
Phosphatidate cytidylyltransferase 2 (CDS2, O95674); Cardiolipin synthase (CRLS1, Q9UJA2); CDP-diacylglycerol--glycerol-3-phosphate 3-phosphatidyltransferase, mitochondrial (PGS1, Q32NB8); Glycerol-3-phosphate acyltransferase 1, mitochondrial (GPAM, Q9HCL2); Glycerol-3-phosphate dehydrogenase [NAD(+)], cytoplasmic (GPD1, P21695); Phosphatidylglycerophosphatase and protein-tyrosine phosphatase 1 (PTPMT1, Q8WUK0); 1-acyl-sn-glycerol-3-phosphate acyltransferase epsilon (AGPAT5, Q9NUQ2)

Metabolites
Anteisotridecanoyl-CoA; CDP-DG(a-13:0/i-16:0); CDP-DG(i-18:0/i-13:0); CL(a-13:0/i-16:0/i-18:0/i-13:0); Coenzyme A; Cytidine monophosphate; Cytidine triphosphate; Dihydroxyacetone phosphate; Glycerol 3-phosphate; Hydrogen Ion; Isohexadecanoyl-CoA; LPA(a-13:0/0:0); NAD; NADH; PA(a-13:0/i-16:0); PG(a-13:0/i-16:0); PGP(a-13:0/i-16:0); Phosphate; Pyrophosphate; Water

Reactions
1. NADH + Dihydroxyacetone phosphate + Hydrogen Ion => NAD + Glycerol 3-phosphate; catalysed by Glycerol-3-phosphate dehydrogenase [NAD(+)], cytoplasmic (GPD1)
2. Anteisotridecanoyl-CoA + Glycerol 3-phosphate => Coenzyme A + LPA(a-13:0/0:0); catalysed by Glycerol-3-phosphate acyltransferase 1, mitochondrial (GPAM)
3. Isohexadecanoyl-CoA + LPA(a-13:0/0:0) => Coenzyme A + PA(a-13:0/i-16:0); catalysed by 1-acyl-sn-glycerol-3-phosphate acyltransferase epsilon (AGPAT5)
4. Cytidine triphosphate + PA(a-13:0/i-16:0) => CDP-DG(a-13:0/i-16:0) + Pyrophosphate; catalysed by Phosphatidate cytidylyltransferase 2 (CDS2); EC 2.7.7.41
5. CDP-DG(a-13:0/i-16:0) + Glycerol 3-phosphate => Cytidine monophosphate + PGP(a-13:0/i-16:0); catalysed by CDP-diacylglycerol--glycerol-3-phosphate 3-phosphatidyltransferase, mitochondrial (PGS1); EC 2.7.8.5
6. Water + PGP(a-13:0/i-16:0) => Phosphate + PG(a-13:0/i-16:0); catalysed by Phosphatidylglycerophosphatase and protein-tyrosine phosphatase 1 (PTPMT1)
7. CDP-DG(i-18:0/i-13:0) + PG(a-13:0/i-16:0) => Cytidine monophosphate + CL(a-13:0/i-16:0/i-18:0/i-13:0); catalysed by Cardiolipin synthase (CRLS1)

Linked pathways
Glycolysis via Dihydroxyacetone phosphate

References
PMID 16678169, PMID 21173190, PMID 22409430, PMID 18238778, PMID 16460752, PMID 24549054, PMID 7772607, PMID 14702039, PMID 17974005